One subsystem of 203275.8 (emmamglass/PATHGENN), a genome-scale metabolic model of Tannerella forsythia 92A2: 30 reactions and 31 genes.
The model file names no subsystems; reactions are grouped by the subsystem or pathway that their identifiers have in BiGG, VMH, KEGG or MetaCyc, so a group may be only a fragment of its pathway.
The model names genes by KEGG entries, such as tfo:BFO_1320. These are probably homologs, not this organism's own genes.

1. ATP:cobinamide Cobeta-adenosyltransferase, EC 2.5.1.17
   Cobinamide + ATP <-> Triphosphate + Adenosyl cobinamide  (cytosol)
   Genes: tfo:BFO_1320 or tfo:BFO_2779

2. ATP:cob(I)yrinic acid-a,c-diamide Cobeta-adenosyltransferase, EC 2.5.1.17
   Cob(I)yrinate diamide + ATP <-> Adenosyl cobyrinate diamide + Triphosphate  (cytosol)
   Genes: tfo:BFO_1320 or tfo:BFO_2779

3. Atp:Cob(I)Alamin Co-Beta-Adenosyltransferase, EC 2.5.1.17
   Cbl + ATP <-> Calomide + Triphosphate  (cytosol)
   Genes: tfo:BFO_1320 or tfo:BFO_2779

4. Cobs, EC 2.7.8.26
   Adenosylcobinamide-GDP + alpha-Ribazole <-> H+ + GMP + Calomide  (cytosol)
   Genes: tfo:BFO_0902

5. adenosylcobyric acid synthase (glutamine-hydrolysing), EC 6.3.5.10
   4 H2O + 4 ATP + 4 L-Glutamine + Adenosyl cobyrinate diamide <-> Adenosylcobyric acid + 4 ADP + 4 Phosphate + 4 L-Glutamate + 4 H+  (cytosol)
   Genes: tfo:BFO_1844

6. Cobyrinate:L-Glutamine Amido-Ligase (Adp-Forming), EC 6.3.5.11
   Cobyrinate + 2 H2O + 2 ATP + 2 L-Glutamine <-> Cob(II)yrinate diamide + 2 ADP + 2 Phosphate + 2 L-Glutamate + 2 H+  (cytosol)
   Genes: tfo:BFO_0026

7. rxn06887, EC 6.3.5.9
   Hydrogenobyrinate + 2 H2O + 2 ATP + 2 L-Glutamine <-> Hydrogenobyrinate diamide + 2 ADP + 2 Phosphate + 2 L-Glutamate + 2 H+  (cytosol)
   Genes: tfo:BFO_0026

8. Hydrogenobyrinic-Acid-A,C-Diamide:Cobalt Cobalt-Ligase (Adp-Forming), EC 6.6.1.2
   Co2+ + H2O + ATP + Hydrogenobyrinate diamide <-> ADP + Phosphate + 5 H+ + Cob(II)yrinate diamide  (cytosol)
   Genes: tfo:BFO_2075

9. Adenosylcobinamide-Phosphate Synthase, EC 6.3.1.10
   (R)-1-Aminopropan-2-yl phosphate + Adenosylcobyric acid + ATP <-> Phosphate + Adenosyl cobinamide phosphate + ADP + H+  (cytosol)
   Genes: tfo:BFO_1843

10. rxn04413, EC 2.7.1.156
   GTP + Adenosyl cobinamide <-> GDP + H+ + Adenosyl cobinamide phosphate  (cytosol)
   Genes: tfo:BFO_0479

11. Adenosyl cobinamide phosphate guanyltransferase, EC 2.7.7.62
   GTP + Adenosyl cobinamide phosphate <-> Adenosylcobinamide-GDP + PPi  (cytosol)
   Genes: tfo:BFO_0479

12. Adenosyl cobinamide kinase, EC 2.7.1.156
   Adenosyl cobinamide + ATP <-> Adenosyl cobinamide phosphate + ADP + H+  (cytosol)
   Genes: tfo:BFO_0479

13. adenosylcobyric acid:(R)-1-aminopropan-2-ol ligase (ADP-forming), EC 6.3.1.10
   1-Aminopropan-2-ol + ATP + Adenosylcobyric acid <-> Adenosyl cobinamide + ADP + Phosphate + H+  (cytosol)
   Genes: tfo:BFO_1843

14. Hydroxymethylbilane hydro-lyase(cyclizing), EC 4.2.1.75
   Hydroxymethylbilane <-> UroporphyrinogenIII + H2O  (cytosol)
   Genes: ial:IALB_0540 or tfo:BFO_0583

15. CobT, EC 2.4.2.21
   Dimethylbenzimidazole + Nicotinate ribonucleotide <-> Niacin + H+ + alpha-Ribazole 5'-phosphate  (cytosol)
   Genes: bpsa:BBU_1201 or tfo:BFO_0903

16. alpha-ribazole 5-phosphate phosphatase, EC 3.1.3.73
   alpha-Ribazole 5'-phosphate + H2O -> alpha-Ribazole + Phosphate  (cytosol)
   Genes: tfo:BFO_0901

17. S-Adenosyl-L-Methionine:Cobalt-Precorrin-5B (C1)-Methyltransferase, EC 2.1.1.195
   Cobalt-precorrin 5B + S-Adenosyl-L-methionine <-> Cobalt-precorrin 6 + S-Adenosyl-homocysteine + H+  (cytosol)
   Genes: pth:PTH_0951 or fpr:FP2_02770 or fpa:FPR_29210 or tfo:BFO_2783

18. S-Adenosyl-L-methionine:precorrin-4 C20-methyltransferase, EC 2.1.1.130
   Precorrin 2 + S-Adenosyl-L-methionine <-> Precorrin 3A + S-Adenosyl-homocysteine + H+  (cytosol)
   Genes: tfo:BFO_1395

19. S-adenosyl-L-methionine:cobalt-factor-II C20-methyltransferase, EC 2.1.1.151
   Cobalt-precorrin 2 + S-Adenosyl-L-methionine <-> Cobalt-factor III + S-Adenosyl-homocysteine + H+  (cytosol)
   Genes: tfo:BFO_1395

20. S-Adenosyl-L-methionine:precorrin-3B C17-methyltransferase, EC 2.1.1.131
   Precorrin 3B + S-Adenosyl-L-methionine <-> Precorrin 4 + S-Adenosyl-homocysteine + 2 H+  (cytosol)
   Genes: lba:Lebu_0415 or cace:CACET_c00640

21. precorrin-3B C17-methyltransferase, EC 2.1.1.131
   Cobalt-precorrin 3 + S-Adenosyl-L-methionine <-> Cobalt-precorrin 4 + S-Adenosyl-homocysteine + H+  (cytosol)
   Genes: lba:Lebu_0415 or cace:CACET_c00640

22. S-adenosyl-L-methionine:precorrin-4 C11 methyltransferase, EC 2.1.1.133
   S-Adenosyl-L-methionine + Precorrin 4 <-> Precorrin 5 + S-Adenosyl-homocysteine + H+  (cytosol)
   Genes: tjr:TherJR_1567

23. Precorrin-4 C11-Methyltransferase, EC 2.1.1.133
   S-Adenosyl-L-methionine + Cobalt-precorrin 4 <-> Cobalt-precorrin 5 + S-Adenosyl-homocysteine  (cytosol)
   Genes: tjr:TherJR_1567

24. S-Adenosyl-L-Methionine:1-Precorrin-6Y C5,15-Methyltransferase (C-12-Decarboxylating), EC 2.1.1.132
   Precorrin 6B + 2 S-Adenosyl-L-methionine <-> Precorrin 8 + CO2 + 2 S-Adenosyl-homocysteine + 2 H+  (cytosol)
   Genes: tfo:BFO_2781

25. Ferroxidase, Iron Ii:Oxygen Oxidoreductase, EC 1.16.3.1
   4 Fe2+ + O2 + 4 H+ <-> 4 fe3 + 2 H2O  (cytosol)
   Genes: mik:FOE78_15645

26. Coproporphyrinogen-Iii:S-Adenosyl-L-Methionine Oxidoreductase(Decarboxylating), EC 1.3.98.3, 1.3.99.22
   CoproporphyrinogenIII + 2 S-Adenosyl-L-methionine <-> ProtoporphyrinogenIX + 2 CO2 + 2 L-Methionine + 2 5'-Deoxyadenosine  (cytosol)
   Genes: csr:Cspa_c34350 or dys:G7050_03970 or buy:D8S85_13420

27. L-threonine-O-3-phosphate carboxy-lyase, EC 4.1.1.81
   L-Threonine phosphate + H+ -> CO2 + (R)-1-Aminopropan-2-yl phosphate  (cytosol)
   Genes: tfo:BFO_1845

28. Magnesium-protoporphyrin IX chelatase, EC 6.6.1.1
   Mg + Protoporphyrin + H2O + ATP <-> Mg-protoporphyrin IX + ADP + Phosphate + 3 H+  (cytosol)
   Genes: mka:MK0192

29. Atp-Dependent Ferredoxin:Protochlorophyllide-A 7,8-Oxidoreductase, EC 1.18.-.-, 1.3.7.7
   Protochlorophyllide + H2O + ATP + H+ <-> Chlorophyllide + ADP + Phosphate  (cytosol)
   Genes: pros:CHL67_10665

30. Anaerobic Cobalt Chelatase, EC 4.99.1.3
   Sirohydrochlorin + Co2+ <-> 2 H+ + Cobalt-precorrin 2  (cytosol)
   Genes: kal:KALB_1452 or tfo:BFO_2214

Genes: tfo:BFO_1843, tfo:BFO_1320, tfo:BFO_2779, ial:IALB_0540, tfo:BFO_0583, tfo:BFO_0901, bpsa:BBU_1201, tfo:BFO_0903, tfo:BFO_0902, tfo:BFO_0479, pth:PTH_0951, fpr:FP2_02770, fpa:FPR_29210, tfo:BFO_2783, mik:FOE78_15645, tfo:BFO_1395, lba:Lebu_0415, cace:CACET_c00640, tfo:BFO_0026, csr:Cspa_c34350, dys:G7050_03970, buy:D8S85_13420, tfo:BFO_2075, tfo:BFO_1845, mka:MK0192, tfo:BFO_1844, pros:CHL67_10665, tjr:TherJR_1567, kal:KALB_1452, tfo:BFO_2214, tfo:BFO_2781

Subsystem: Porphyrin and chlorophyll metabolism